1236608.7 (emmamglass/PATHGENN): Riboflavin metabolism
Organism: Moraxella catarrhalis BBH18
10 reactions and 9 genes.
The model file names no subsystems; reactions are grouped by the subsystem or pathway that their identifiers have in BiGG, VMH, KEGG or MetaCyc, so a group may be only a fragment of its pathway.
Identifiers like tab:CIG75_05160 are KEGG genes, often of other species, which seem to stand in for this genome's matching genes.

1. 5-amino-6-(5-phosphoribitylamino)uracil phosphatase, EC 3.1.3.-, 3.1.3.104
   5-Amino-6--5-phosphoribitylaminouracil + H2O -> Phosphate + 4--1-D-Ribitylamino-5-aminouracil  (cytosol)
   Genes: tab:CIG75_05160

2. 5-amino-6-(D-ribitylamino)uracil butanedionetransferase, EC 2.5.1.78
   3-4-dihydroxy-2-butanone4-phosphate + 4--1-D-Ribitylamino-5-aminouracil -> 2 H2O + Phosphate + H+ + 6-7-Dimethyl-8--1-D-ribityllumazine  (cytosol)
   Genes: mct:MCR_1785

3. 6,7-Dimethyl-8-(1-D-ribityl)lumazine:6,7-dimethyl-8-(1-D-ribityl), EC 2.5.1.9
   2 6-7-Dimethyl-8--1-D-ribityllumazine + H+ -> Riboflavin + 4--1-D-Ribitylamino-5-aminouracil  (cytosol)
   Genes: mct:MCR_1898

4. ATP:riboflavin 5'-phosphotransferase, EC 2.7.1.26
   ATP + Riboflavin <-> ADP + FMN  (cytosol)
   Genes: sbr:SY1_23010 or mct:MCR_0342

5. Fmn Hydrolase, EC 3.1.3.-, 3.1.3.102, 3.1.3.2
   FMN + H2O -> Phosphate + H+ + Riboflavin  (cytosol)
   Genes: rpne:NCTC8284_03685

6. ATP:FMN adenylyltransferase, EC 2.7.7.2
   ATP + FMN -> PPi + FAD  (cytosol)
   Genes: sbr:SY1_23010 or mct:MCR_0342

7. GTP 7,8-8,9-dihydrolase (diphosphate-forming), EC 3.5.4.25
   3 H2O + GTP -> 2,5-Diamino-6-(5'-phosphoribosylamino)-4-pyrimidineone + PPi + Formate + 3 H+  (cytosol)
   Genes: mct:MCR_1414 or mct:MCR_1890

8. 2,5-Diamino-6-hydroxy-4-(5-phosphoribosylamino)-pyrimidine 2-aminohydrolase, EC 3.5.4.26
   H2O + H+ + 2,5-Diamino-6-(5'-phosphoribosylamino)-4-pyrimidineone -> 5-Amino-6--5-phosphoribosylaminouracil + NH3  (cytosol)
   Genes: mct:MCR_1899

9. 5-Amino-6-(5-Phosphoribitylamino)Uracil:Nadp+ 1'-Oxidoreductase, EC 1.1.1.193
   NADP + 5-Amino-6--5-phosphoribitylaminouracil <-> NADPH + H+ + 5-Amino-6--5-phosphoribosylaminouracil  (cytosol)
   Genes: mct:MCR_1899

10. 3,4-Dihydroxy-2-butanone 4-phosphate synthase, EC 4.1.99.12
   D-Ribulose5-phosphate -> Formate + H+ + 3-4-dihydroxy-2-butanone4-phosphate  (cytosol)
   Genes: mct:MCR_1890

Genes: mct:MCR_1898, rpne:NCTC8284_03685, tab:CIG75_05160, mct:MCR_1785, mct:MCR_1414, mct:MCR_1890, sbr:SY1_23010, mct:MCR_0342, mct:MCR_1899